1262884.0 (lanl/friendlyNets): Fatty acid biosynthesis
Organism: Eubacterium sp. CAG:202
23 reactions and 12 genes.
The model file names no subsystems; reactions are grouped by the subsystem or pathway that their identifiers have in BiGG, VMH, KEGG or MetaCyc, so a group may be only a fragment of its pathway.

reaction | equation | compartment | EC | gene rule | PMID
(3R)-3-Hydroxybutanoyl-[acyl-carrier-protein] hydro-lyase | (R)-3-Hydroxyoctanoyl-[acyl-carrier protein] <=> (2E)-Octenoyl-[acp] + H2O | cytosol | 2.3.1.85, 2.3.1.86, 4.2.1.58 | CDC02884.1 | -
(3R)-3-Hydroxybutanoyl-[acyl-carrier-protein] hydro-lyase | (R)-3-Hydroxybutanoyl-[acyl-carrier protein] <=> But-2-enoyl-[acyl-carrier protein] + H2O | cytosol | 4.2.1.58 | CDC02884.1 | -
(3R)-3-Hydroxypalmitoyl-[acyl-carrier-protein] hydro-lyase | HMA <=> (2E)-Tetradecenoyl-[acp] + H2O | cytosol | 2.3.1.85, 2.3.1.86, 4.2.1.59 | CDC02884.1 | -
(3R)-3-Hydroxypalmitoyl-[acyl-carrier-protein]:NADP+ oxidoreductase | R-3-hydroxypalmitoyl-acyl-carrierprotein- + NADP <=> 3-oxohexadecanoyl-acp + NADPH | cytosol | 1.1.1.100, 2.3.1.85, 2.3.1.86 | CDC02194.1 or CDC02590.1 | -
(3R)-3-Hydroxydodecanoyl-[acyl-carrier-protein]:NADP+ oxidoreductase | D-3-Hydroxydodecanoyl-[acp] + NADP <=> NADPH + 3-oxododecanoyl-acp | cytosol | 1.1.1.100, 2.3.1.85, 2.3.1.86 | CDC02194.1 or CDC02590.1 | -
(3R)-3-Hydroxydecanoyl-[acyl-carrier-protein]:NADP+ oxidoreductase | (R)-3-Hydroxydecanoyl-[acyl-carrier protein] + NADP <=> 3-oxodecanoyl-acp + NADPH + H+ | cytosol | 1.1.1.100, 2.3.1.85, 2.3.1.86 | CDC02194.1 or CDC02590.1 | -
(3R)-3-Hydroxyhexanoyl-[acyl-carrier-protein]:NADP+ oxidoreductase | D-3-Hydroxyhexanoyl-[acp] + NADP <=> NADPH + 3-Oxohexanoyl-[acp] | cytosol | 1.1.1.100, 2.3.1.85, 2.3.1.86 | CDC02194.1 or CDC02590.1 | -
(3R)-3-Hydroxybutanoyl-[acyl-carrier-protein] hydro-lyase | D-3-Hydroxyhexanoyl-[acp] <=> (2E)-Hexenoyl-[acp] + H2O | cytosol | 2.3.1.85, 2.3.1.86, 4.2.1.58 | CDC02884.1 | -
(3R)-3-Hydroxybutanoyl-[acyl-carrier protein]:NADP+ oxidoreductase | NADP + (R)-3-Hydroxybutanoyl-[acyl-carrier protein] <=> NADPH + Acetoacetyl-ACP | cytosol | 1.1.1.100, 2.3.1.85, 2.3.1.86 | CDC02194.1 or CDC02590.1 | -
Palmitate:CoA ligase (AMP-forming) | ATP + CoA + Palmitate => Palmitoyl-CoA + PPi + AMP + H+ | cytosol | 6.2.1.3 | CDC02993.1 | -
(3R)-3-Hydroxytetradecanoyl-[acyl-carrier-protein]:NADP+ oxidoreductase | NADP + HMA <=> NADPH + 3-oxotetradecanoyl-acp | cytosol | 1.1.1.100, 2.3.1.85, 2.3.1.86 | CDC02194.1 or CDC02590.1 | -
(3R)-3-Hydroxybutanoyl-[acyl-carrier-protein] hydro-lyase | D-3-Hydroxydodecanoyl-[acp] <=> (2E)-Dodecenoyl-[acp] + H2O | cytosol | 2.3.1.85, 2.3.1.86, 4.2.1.58 | CDC02884.1 | -
Acetyl-CoA:carbon-dioxide ligase (ADP-forming) | ATP + Acetyl-CoA + H2CO3 => ADP + Phosphate + H+ + Malonyl-CoA | cytosol | 6.4.1.2 | CDC01946.1 or CDC02886.1 or CDC01945.1 or CDC02887.1 or CDC01946.1 | -
Malonyl-CoA:[acyl-carrier-protein] S-malonyltransferase | H+ + Malonyl-CoA + ACP <=> CoA + Malonyl-acyl-carrierprotein- | cytosol | 2.3.1.39, 2.3.1.85, 2.3.1.86 | CDC02591.1 or CDC03145.1 | -
butyryl-[acyl-carrier protein]:malonyl-[acyl-carrier-protein] C-acyltransferase (decarboxylating) | Butyryl-ACP + Malonyl-acyl-carrierprotein- => 3-Oxohexanoyl-[acp] + CO2 + ACP | cytosol | 2.3.1.179, 2.3.1.180, 2.3.1.41 | CDC02994.1 or CDC02589.1 | -
acetyl-CoA:[acyl-carrier-protein] S-acetyltransferase | Acetyl-CoA + ACP <=> CoA + Acetyl-ACP | cytosol | 2.3.1.179, 2.3.1.180, 2.3.1.38 | CDC03145.1 | -
Acyl-[acyl-carrier-protein]:malonyl-[acyl-carrier-protein] C-acyltransferase (decarboxylating) | Acetyl-ACP + Malonyl-acyl-carrierprotein- => Acetoacetyl-ACP + CO2 + ACP | cytosol | 2.3.1.179, 2.3.1.180, 2.3.1.41 | CDC02994.1 or CDC02589.1 | -
hexanoyl-[acyl-carrier protein]:malonyl-[acyl-carrier-protein] C-acyltransferase (decarboxylating) | Hexanoyl-ACP + H+ + Malonyl-acyl-carrierprotein- => 3-oxooctanoyl-acp + CO2 + ACP | cytosol | 2.3.1.179, 2.3.1.180, 2.3.1.41 | CDC02994.1 or CDC02589.1 | -
(3R)-3-Hydroxyoctanoyl-[acyl-carrier-protein]:NADP+ oxidoreductase | NADP + (R)-3-Hydroxyoctanoyl-[acyl-carrier protein] <=> NADPH + H+ + 3-oxooctanoyl-acp | cytosol | 1.1.1.100, 2.3.1.85, 2.3.1.86 | CDC02194.1 or CDC02590.1 | -
Decanoyl-[acyl-carrier protein]:malonyl-[acyl-carrier-protein] C-acyltransferase (decarboxylating) | Decanoyl-ACP + Malonyl-acyl-carrierprotein- => 3-oxododecanoyl-acp + CO2 + ACP | cytosol | 2.3.1.179, 2.3.1.180, 2.3.1.41 | CDC02994.1 or CDC02589.1 | -
dodecanoyl-[acyl-carrier-protein]:malonyl-[acyl-carrier-protein] C-acyltransferase (decarboxylating) | Dodecanoyl-ACP + Malonyl-acyl-carrierprotein- => 3-oxotetradecanoyl-acp + CO2 + ACP | cytosol | 2.3.1.179, 2.3.1.180, 2.3.1.41 | CDC02994.1 or CDC02589.1 | -
Tetradecanoyl-[acyl-carrier protein]:malonyl-[acyl-carrier-protein] C-acyltransferase (decarboxylating) | Myristoyl-ACP + Malonyl-acyl-carrierprotein- => CO2 + 3-oxohexadecanoyl-acp + ACP | cytosol | 2.3.1.179, 2.3.1.180, 2.3.1.41 | CDC02994.1 or CDC02589.1 | -
Octanoyl-[acyl-carrier protein]:malonyl-[acyl-carrier-protein] C-acyltransferase (decarboxylating) | Octanoyl-ACP + Malonyl-acyl-carrierprotein- => CO2 + 3-oxodecanoyl-acp + ACP | cytosol | 2.3.1.179, 2.3.1.180, 2.3.1.41 | CDC02994.1 or CDC02589.1 | -

Genes: CDC02884.1, CDC02994.1, CDC02589.1, CDC02194.1, CDC02590.1, CDC02591.1, CDC03145.1, CDC02993.1, CDC01946.1, CDC02886.1, CDC01945.1, CDC02887.1